Cardiolipin Biosynthesis CL(a-13:0/i-19:0/i-16:0/a-15:0) (SMP0047694, PW048600)

Organism: Homo sapiens
Category: Disease

Description
Cardiolipin (CL) is an important component of the inner mitochondrial membrane where it constitutes about 20% of the total lipid composition. It is essential for the optimal function of numerous enzymes that are involved in mitochondrial energy metabolism. (Wikipedia) Cardiolipin biosynthesis occurs mainly in the mitochondria, but there also exists an alternative synthesis route for CDP-diacylglycerol that takes place in the endoplasmic reticulum. This second route may supplement this pathway. All membrane-localized enzymes are coloured dark green in the image. First, dihydroxyacetone phosphate (or glycerone phosphate) from glycolysis is used by the cytosolic enzyme glycerol-3-phosphate dehydrogenase [NAD(+)] to synthesize sn-glycerol 3-phosphate. Second, the mitochondrial outer membrane enzyme glycerol-3-phosphate acyltransferase esterifies an acyl-group to the sn-1 position of sn-glycerol 3-phosphate to form 1-acyl-sn-glycerol 3-phosphate (lysophosphatidic acid or LPA). Third, the enzyme 1-acyl-sn-glycerol-3-phosphate acyltransferase converts LPA into phosphatidic acid (PA or 1,2-diacyl-sn-glycerol 3-phosphate) by esterifying an acyl-group to the sn-2 position of the glycerol backbone. PA is then transferred to the inner mitochondrial membrane to continue cardiolipin synthesis. Fourth, magnesium-dependent phosphatidate cytidylyltransferase catalyzes the conversion of PA into CDP-diacylglycerol. Fifth, CDP-diacylglycerol--glycerol-3-phosphate 3-phosphatidyltransferase synthesizes phosphatidylglycerophosphate (PGP). Sixth, phosphatidylglycerophosphatase and protein-tyrosine phosphatase dephosphorylates PGP to form phosphatidylglycerol (PG). Last, cardiolipin synthase catalyzes the synthesis of cardiolipin by transferring a phosphatidyl group from a second CDP-diacylglycerol to PG. It requires a divalent metal cation cofactor. Newly synthesized cardiolipins undergo remodeling, a process carried out by the enzyme tafazzin. A mutated tafazzin gene disrupts this post-synthetic remodeling and causes Barth syndrome (BTHS), an X-linked human disease (PMID: 16973164). BTHS patients seem to lack acyl specificity and consequently, many potential cardiolipin species can exist (PMID: 16226238).

Proteins
Phosphatidate cytidylyltransferase 2 (CDS2, O95674); Cardiolipin synthase (CRLS1, Q9UJA2); CDP-diacylglycerol--glycerol-3-phosphate 3-phosphatidyltransferase, mitochondrial (PGS1, Q32NB8); Glycerol-3-phosphate acyltransferase 1, mitochondrial (GPAM, Q9HCL2); Glycerol-3-phosphate dehydrogenase [NAD(+)], cytoplasmic (GPD1, P21695); Phosphatidylglycerophosphatase and protein-tyrosine phosphatase 1 (PTPMT1, Q8WUK0); 1-acyl-sn-glycerol-3-phosphate acyltransferase epsilon (AGPAT5, Q9NUQ2)

Metabolites
Anteisotridecanoyl-CoA; CDP-DG(a-13:0/i-19:0); CDP-DG(i-16:0/a-15:0); CL(a-13:0/i-19:0/i-16:0/a-15:0); Coenzyme A; Cytidine monophosphate; Cytidine triphosphate; Dihydroxyacetone phosphate; Glycerol 3-phosphate; Hydrogen Ion; Isononadecanoyl-CoA; LPA(a-13:0/0:0); NAD; NADH; PA(a-13:0/i-19:0); PG(a-13:0/i-19:0); PGP(a-13:0/i-19:0); Phosphate; Pyrophosphate; Water

Reactions and transport
1. NADH + Dihydroxyacetone phosphate + Hydrogen Ion => NAD + Glycerol 3-phosphate; enzyme: Glycerol-3-phosphate dehydrogenase [NAD(+)], cytoplasmic (GPD1)
2. Anteisotridecanoyl-CoA + Glycerol 3-phosphate => Coenzyme A + LPA(a-13:0/0:0); enzyme: Glycerol-3-phosphate acyltransferase 1, mitochondrial (GPAM)
3. LPA(a-13:0/0:0) + Isononadecanoyl-CoA => Coenzyme A + PA(a-13:0/i-19:0); enzyme: 1-acyl-sn-glycerol-3-phosphate acyltransferase epsilon (AGPAT5)
4. Cytidine triphosphate + PA(a-13:0/i-19:0) => CDP-DG(a-13:0/i-19:0) + Pyrophosphate; enzyme: Phosphatidate cytidylyltransferase 2 (CDS2); EC 2.7.7.41
5. CDP-DG(a-13:0/i-19:0) + Glycerol 3-phosphate => Cytidine monophosphate + PGP(a-13:0/i-19:0); enzyme: CDP-diacylglycerol--glycerol-3-phosphate 3-phosphatidyltransferase, mitochondrial (PGS1); EC 2.7.8.5
6. Water + PGP(a-13:0/i-19:0) => PG(a-13:0/i-19:0) + Phosphate; enzyme: Phosphatidylglycerophosphatase and protein-tyrosine phosphatase 1 (PTPMT1)
7. PG(a-13:0/i-19:0) + CDP-DG(i-16:0/a-15:0) => Cytidine monophosphate + CL(a-13:0/i-19:0/i-16:0/a-15:0); enzyme: Cardiolipin synthase (CRLS1)

Linked pathways
Glycolysis via Dihydroxyacetone phosphate

References
PMID 16678169, PMID 21173190, PMID 22409430, PMID 18238778, PMID 16460752, PMID 24549054, PMID 7772607, PMID 14702039, PMID 17974005